One subsystem of iCR744 (SophiaSantos/DesignOptimizationMicrobialCommunities), a genome-scale metabolic model of an organism or community that the file does not name: 4 reactions.
The model file names no subsystems; reactions are grouped by the subsystem or pathway that their identifiers have in BiGG, VMH, KEGG or MetaCyc, so a group may be only a fragment of its pathway.

reaction | equation | compartment | EC | gene rule | PMID
Fatty acid  CoA ligase  hexadecanoate | hdca + coa + atp <=> amp + ppi + pmtcoa | cytosol | 6.2.1.3 | - | -
Fatty acid  CoA ligase  hexadecenoate | hdcea + coa + atp <=> amp + ppi + hdcoa | cytosol | - | - | -
Fatty acid  CoA ligase  octadecanoate | coa + atp + ocdca <=> amp + ppi + strcoa | cytosol | 6.2.1.3 | - | -
Fatty acid  CoA ligase  octadecenoate | coa + atp + ocdcea <=> amp + ppi + odecoa | cytosol | - | - | -

Subsystem: Fatty acid activation